One subsystem of SRR9220730.asm1 (Gibbons-Lab/2021_microbiome_course_data), a genome-scale metabolic model of an organism or community that the file does not name: 16 reactions and 20 genes.
The model file names no subsystems; reactions are grouped by the subsystem or pathway that their identifiers have in BiGG, VMH, KEGG or MetaCyc, so a group may be only a fragment of its pathway.

- L-Aspartate + ATP ⇌ 4-Phospho-L-aspartate + ADP in the cytosol. Aspartate kinase (EC 2.7.2.4), encoded by k141_43_41 or k141_46_48.
- L-Aspartate 4-semialdehyde + Nicotinamide adenine dinucleotide phosphate + Phosphate ⇌ 4-Phospho-L-aspartate + H+ + Nicotinamide adenine dinucleotide phosphate - reduced in the cytosol. Aspartate-semialdehyde dehydrogenase (EC 1.2.1.11), encoded by k141_46_50.
- L-Allo-threonine + Nicotinamide adenine dinucleotide phosphate ⇌ L-2-Amino-3-oxobutanoate + H+ + Nicotinamide adenine dinucleotide phosphate - reduced in the cytosol. L-allo-threonine dehydrogenase (EC 1.1.1.381), no gene assigned.
- L-Homoserine + Nicotinamide adenine dinucleotide phosphate ⇌ L-Aspartate 4-semialdehyde + H+ + Nicotinamide adenine dinucleotide phosphate - reduced in the cytosol. Homoserine dehydrogenase (NADPH) (EC 1.1.1.3), encoded by k141_28_33 or k141_46_48.
- L-Aspartate 4-semialdehyde + Pyruvate → 2,3-Dihydrodipicolinate + 2 H2O + H+ in the cytosol. Dihydrodipicolinate synthase, encoded by k141_43_22.
- 2,3-Dihydrodipicolinate + H+ + Nicotinamide adenine dinucleotide phosphate - reduced → Nicotinamide adenine dinucleotide phosphate + 2,3,4,5-Tetrahydrodipicolinate in the cytosol. Dihydrodipicolinate reductase (NADPH) (EC 1.3.1.26), encoded by k141_43_23.
- H2O + Succinyl-CoA + 2,3,4,5-Tetrahydrodipicolinate → Coenzyme A + N-Succinyl-2-L-amino-6-oxoheptanedioate in the cytosol. Tetrahydrodipicolinate succinylase (EC 2.3.1.117), encoded by k141_32_62 or k141_58_87.
- 2-Oxoglutarate + N-Succinyl-LL-2,6-diaminoheptanedioate ⇌ L-Glutamate + N-Succinyl-2-L-amino-6-oxoheptanedioate in the cytosol. Succinyldiaminopimelate transaminase (EC 2.6.1.17), encoded by k141_39_5 or k141_48_5 or k141_58_68 or k141_70_21.
- ATP + L-Homoserine → ADP + H+ + O-Phospho-L-homoserine in the cytosol. Homoserine kinase (EC 2.7.1.39), encoded by k141_28_34.
- H2O + O-Phospho-L-homoserine → Phosphate + L-Threonine in the cytosol. Threonine synthase (EC 4.2.3.1), encoded by k141_58_38.
- L-Threonine → Acetaldehyde + Glycine in the cytosol. Threonine aldolase (EC 4.1.2.48, 4.1.2.5), encoded by k141_58_108 or k141_58_37.
- H2O + N-Succinyl-LL-2,6-diaminoheptanedioate → LL-2,6-Diaminoheptanedioate + Succinate in the cytosol. Succinyl-diaminopimelate desuccinylase (EC 3.5.1.18), encoded by k141_28_41.
- LL-2,6-Diaminoheptanedioate ⇌ Meso-2,6-Diaminoheptanedioate in the cytosol. Diaminopimelate epimerase (EC 5.1.1.7), encoded by k141_59_53.
- Meso-2,6-Diaminoheptanedioate + H+ → CO2 + L-Lysine in the cytosol. Diaminopimelate decarboxylase (EC 4.1.1.20), encoded by k141_28_32.
- H+ + L-Lysine → 1,5-Diaminopentane + CO2 in the cytosol. Lysine decarboxylase (EC 4.1.1.18), encoded by k141_31_25.
- L-Allo-threonine → Acetaldehyde + Glycine in the cytosol. L-allo-Threonine Aldolase, encoded by k141_58_37.

Genes: k141_46_50, k141_43_41, k141_46_48, k141_28_32, k141_59_53, k141_43_23, k141_43_22, k141_28_33, k141_28_34, k141_31_25, k141_28_41, k141_39_5, k141_48_5, k141_58_68, k141_70_21, k141_32_62, k141_58_87, k141_58_108, k141_58_37, k141_58_38

Subsystem: Threonine and Lysine Metabolism